modelKMX_Humantransferin (edkerk/pcSecYeastSpecies): Reactions with no subsystem (part 85 of 106)
Organism: an organism or community that the file does not name
17128 reactions and 738 genes.

15494. r_KLMA_60271_peptide_translation
   763 ATP + 1526 H2O + 763 GTP + 32 Val-tRNA(Val) + 24 Ile-tRNA(Ile) + 32 Leu-tRNA(Leu) + 6 Trp-tRNA(Trp) + 7 Met-tRNA(Met) + 3 Cys-tRNA(Cys) + 3 His-tRNA(His) + 11 Tyr-tRNA(Tyr) + 23 Ala-tRNA(Ala) + 24 Asn-tRNA(Asn) + 12 Gln-tRNA(Gln) + 27 Gly-tRNA(Gly) + 34 Lys-tRNA(Lys) + 10 Phe-tRNA(Phe) + 17 Pro-tRNA(Pro) + 36 Ser-tRNA(Ser) + 23 Thr-tRNA(Thr) + 21 Asp-tRNA(Asp) + 14 s_0428 + 22 s_0748 => 1526 H+ + 763 ADP + 1526 phosphate + 763 GDP + 32 tRNA(Val), cytoplasmic + 24 tRNA(Ile), cytoplasmic + 32 tRNA(Leu), cytoplasmic + 6 tRNA(Trp), cytoplasmic + 7 tRNA(Met), cytoplasmic + 3 tRNA(Cys), cytoplasmic + 3 tRNA(His), cytoplasmic + 11 tRNA(Tyr), cytoplasmic + 23 tRNA(Ala), cytoplasmic + 24 tRNA(Asn), cytoplasmic + 12 tRNA(Gln), cytoplasmic + 27 tRNA(Gly), cytoplasmic + 34 tRNA(Lys), cytoplasmic + 10 tRNA(Phe), cytoplasmic + 17 tRNA(Pro), cytoplasmic + 36 tRNA(Ser), cytoplasmic + 23 tRNA(Thr), cytoplasmic + 21 tRNA(Asp), cytoplasmic + KLMA 60271 peptide + 14 s_1583 + 22 s_1591  (cytoplasm)

15495. r_KLMA_60275_peptide_translation
   897 ATP + 1794 H2O + 897 GTP + 31 Val-tRNA(Val) + 36 Ile-tRNA(Ile) + 50 Leu-tRNA(Leu) + 5 Trp-tRNA(Trp) + 10 Met-tRNA(Met) + 11 Cys-tRNA(Cys) + 11 His-tRNA(His) + 19 Tyr-tRNA(Tyr) + 26 Ala-tRNA(Ala) + 20 Asn-tRNA(Asn) + 11 Gln-tRNA(Gln) + 25 Gly-tRNA(Gly) + 31 Lys-tRNA(Lys) + 39 Phe-tRNA(Phe) + 16 Pro-tRNA(Pro) + 27 Ser-tRNA(Ser) + 32 Thr-tRNA(Thr) + 16 Asp-tRNA(Asp) + 14 s_0428 + 18 s_0748 => 1794 H+ + 897 ADP + 1794 phosphate + 897 GDP + 31 tRNA(Val), cytoplasmic + 36 tRNA(Ile), cytoplasmic + 50 tRNA(Leu), cytoplasmic + 5 tRNA(Trp), cytoplasmic + 10 tRNA(Met), cytoplasmic + 11 tRNA(Cys), cytoplasmic + 11 tRNA(His), cytoplasmic + 19 tRNA(Tyr), cytoplasmic + 26 tRNA(Ala), cytoplasmic + 20 tRNA(Asn), cytoplasmic + 11 tRNA(Gln), cytoplasmic + 25 tRNA(Gly), cytoplasmic + 31 tRNA(Lys), cytoplasmic + 39 tRNA(Phe), cytoplasmic + 16 tRNA(Pro), cytoplasmic + 27 tRNA(Ser), cytoplasmic + 32 tRNA(Thr), cytoplasmic + 16 tRNA(Asp), cytoplasmic + KLMA 60275 peptide + 14 s_1583 + 18 s_1591  (cytoplasm)

15496. r_KLMA_60279_peptide_translation
   729 ATP + 1458 H2O + 729 GTP + 33 Val-tRNA(Val) + 27 Ile-tRNA(Ile) + 27 Leu-tRNA(Leu) + 3 Trp-tRNA(Trp) + 4 Met-tRNA(Met) + 5 Cys-tRNA(Cys) + 7 His-tRNA(His) + 8 Tyr-tRNA(Tyr) + 26 Ala-tRNA(Ala) + 23 Asn-tRNA(Asn) + 12 Gln-tRNA(Gln) + 31 Gly-tRNA(Gly) + 22 Lys-tRNA(Lys) + 13 Phe-tRNA(Phe) + 11 Pro-tRNA(Pro) + 29 Ser-tRNA(Ser) + 23 Thr-tRNA(Thr) + 26 Asp-tRNA(Asp) + 12 s_0428 + 22 s_0748 => 1458 H+ + 729 ADP + 1458 phosphate + 729 GDP + 33 tRNA(Val), cytoplasmic + 27 tRNA(Ile), cytoplasmic + 27 tRNA(Leu), cytoplasmic + 3 tRNA(Trp), cytoplasmic + 4 tRNA(Met), cytoplasmic + 5 tRNA(Cys), cytoplasmic + 7 tRNA(His), cytoplasmic + 8 tRNA(Tyr), cytoplasmic + 26 tRNA(Ala), cytoplasmic + 23 tRNA(Asn), cytoplasmic + 12 tRNA(Gln), cytoplasmic + 31 tRNA(Gly), cytoplasmic + 22 tRNA(Lys), cytoplasmic + 13 tRNA(Phe), cytoplasmic + 11 tRNA(Pro), cytoplasmic + 29 tRNA(Ser), cytoplasmic + 23 tRNA(Thr), cytoplasmic + 26 tRNA(Asp), cytoplasmic + KLMA 60279 peptide + 12 s_1583 + 22 s_1591  (cytoplasm)

15497. r_KLMA_60281_peptide_translation
   773 ATP + 1546 H2O + 773 GTP + 23 Val-tRNA(Val) + 34 Ile-tRNA(Ile) + 37 Leu-tRNA(Leu) + 5 Trp-tRNA(Trp) + 7 Met-tRNA(Met) + 11 Cys-tRNA(Cys) + 9 His-tRNA(His) + 14 Tyr-tRNA(Tyr) + 19 Ala-tRNA(Ala) + 19 Asn-tRNA(Asn) + 11 Gln-tRNA(Gln) + 19 Gly-tRNA(Gly) + 21 Lys-tRNA(Lys) + 23 Phe-tRNA(Phe) + 17 Pro-tRNA(Pro) + 32 Ser-tRNA(Ser) + 20 Thr-tRNA(Thr) + 22 Asp-tRNA(Asp) + 15 s_0428 + 28 s_0748 => 1546 H+ + 773 ADP + 1546 phosphate + 773 GDP + 23 tRNA(Val), cytoplasmic + 34 tRNA(Ile), cytoplasmic + 37 tRNA(Leu), cytoplasmic + 5 tRNA(Trp), cytoplasmic + 7 tRNA(Met), cytoplasmic + 11 tRNA(Cys), cytoplasmic + 9 tRNA(His), cytoplasmic + 14 tRNA(Tyr), cytoplasmic + 19 tRNA(Ala), cytoplasmic + 19 tRNA(Asn), cytoplasmic + 11 tRNA(Gln), cytoplasmic + 19 tRNA(Gly), cytoplasmic + 21 tRNA(Lys), cytoplasmic + 23 tRNA(Phe), cytoplasmic + 17 tRNA(Pro), cytoplasmic + 32 tRNA(Ser), cytoplasmic + 20 tRNA(Thr), cytoplasmic + 22 tRNA(Asp), cytoplasmic + KLMA 60281 peptide + 15 s_1583 + 28 s_1591  (cytoplasm)

15498. r_KLMA_60282_peptide_translation
   1191 ATP + 2382 H2O + 1191 GTP + 35 Val-tRNA(Val) + 44 Ile-tRNA(Ile) + 45 Leu-tRNA(Leu) + 6 Trp-tRNA(Trp) + 13 Met-tRNA(Met) + 11 Cys-tRNA(Cys) + 16 His-tRNA(His) + 24 Tyr-tRNA(Tyr) + 30 Ala-tRNA(Ala) + 31 Asn-tRNA(Asn) + 16 Gln-tRNA(Gln) + 36 Gly-tRNA(Gly) + 51 Lys-tRNA(Lys) + 15 Phe-tRNA(Phe) + 36 Pro-tRNA(Pro) + 34 Ser-tRNA(Ser) + 33 Thr-tRNA(Thr) + 42 Asp-tRNA(Asp) + 33 s_0428 + 44 s_0748 => 2382 H+ + 1191 ADP + 2382 phosphate + 1191 GDP + 35 tRNA(Val), cytoplasmic + 44 tRNA(Ile), cytoplasmic + 45 tRNA(Leu), cytoplasmic + 6 tRNA(Trp), cytoplasmic + 13 tRNA(Met), cytoplasmic + 11 tRNA(Cys), cytoplasmic + 16 tRNA(His), cytoplasmic + 24 tRNA(Tyr), cytoplasmic + 30 tRNA(Ala), cytoplasmic + 31 tRNA(Asn), cytoplasmic + 16 tRNA(Gln), cytoplasmic + 36 tRNA(Gly), cytoplasmic + 51 tRNA(Lys), cytoplasmic + 15 tRNA(Phe), cytoplasmic + 36 tRNA(Pro), cytoplasmic + 34 tRNA(Ser), cytoplasmic + 33 tRNA(Thr), cytoplasmic + 42 tRNA(Asp), cytoplasmic + KLMA 60282 peptide + 33 s_1583 + 44 s_1591  (cytoplasm)

15499. r_KLMA_60284_peptide_translation
   2133 ATP + 4266 H2O + 2133 GTP + 54 Val-tRNA(Val) + 65 Ile-tRNA(Ile) + 109 Leu-tRNA(Leu) + 16 Trp-tRNA(Trp) + 17 Met-tRNA(Met) + 6 Cys-tRNA(Cys) + 18 His-tRNA(His) + 44 Tyr-tRNA(Tyr) + 47 Ala-tRNA(Ala) + 50 Asn-tRNA(Asn) + 58 Gln-tRNA(Gln) + 52 Gly-tRNA(Gly) + 108 Lys-tRNA(Lys) + 40 Phe-tRNA(Phe) + 31 Pro-tRNA(Pro) + 66 Ser-tRNA(Ser) + 53 Thr-tRNA(Thr) + 80 Asp-tRNA(Asp) + 59 s_0428 + 93 s_0748 => 4266 H+ + 2133 ADP + 4266 phosphate + 2133 GDP + 54 tRNA(Val), cytoplasmic + 65 tRNA(Ile), cytoplasmic + 109 tRNA(Leu), cytoplasmic + 16 tRNA(Trp), cytoplasmic + 17 tRNA(Met), cytoplasmic + 6 tRNA(Cys), cytoplasmic + 18 tRNA(His), cytoplasmic + 44 tRNA(Tyr), cytoplasmic + 47 tRNA(Ala), cytoplasmic + 50 tRNA(Asn), cytoplasmic + 58 tRNA(Gln), cytoplasmic + 52 tRNA(Gly), cytoplasmic + 108 tRNA(Lys), cytoplasmic + 40 tRNA(Phe), cytoplasmic + 31 tRNA(Pro), cytoplasmic + 66 tRNA(Ser), cytoplasmic + 53 tRNA(Thr), cytoplasmic + 80 tRNA(Asp), cytoplasmic + KLMA 60284 peptide + 59 s_1583 + 93 s_1591  (cytoplasm)

15500. r_KLMA_60286_peptide_translation
   821 ATP + 1642 H2O + 821 GTP + 31 Val-tRNA(Val) + 24 Ile-tRNA(Ile) + 28 Leu-tRNA(Leu) + 3 Trp-tRNA(Trp) + 7 Met-tRNA(Met) + 8 Cys-tRNA(Cys) + 8 His-tRNA(His) + 15 Tyr-tRNA(Tyr) + 31 Ala-tRNA(Ala) + 18 Asn-tRNA(Asn) + 15 Gln-tRNA(Gln) + 28 Gly-tRNA(Gly) + 21 Lys-tRNA(Lys) + 23 Phe-tRNA(Phe) + 27 Pro-tRNA(Pro) + 38 Ser-tRNA(Ser) + 28 Thr-tRNA(Thr) + 20 Asp-tRNA(Asp) + 15 s_0428 + 22 s_0748 => 1642 H+ + 821 ADP + 1642 phosphate + 821 GDP + 31 tRNA(Val), cytoplasmic + 24 tRNA(Ile), cytoplasmic + 28 tRNA(Leu), cytoplasmic + 3 tRNA(Trp), cytoplasmic + 7 tRNA(Met), cytoplasmic + 8 tRNA(Cys), cytoplasmic + 8 tRNA(His), cytoplasmic + 15 tRNA(Tyr), cytoplasmic + 31 tRNA(Ala), cytoplasmic + 18 tRNA(Asn), cytoplasmic + 15 tRNA(Gln), cytoplasmic + 28 tRNA(Gly), cytoplasmic + 21 tRNA(Lys), cytoplasmic + 23 tRNA(Phe), cytoplasmic + 27 tRNA(Pro), cytoplasmic + 38 tRNA(Ser), cytoplasmic + 28 tRNA(Thr), cytoplasmic + 20 tRNA(Asp), cytoplasmic + KLMA 60286 peptide + 15 s_1583 + 22 s_1591  (cytoplasm)

15501. r_KLMA_60294_peptide_translation
   365 ATP + 730 H2O + 365 GTP + 8 Val-tRNA(Val) + 17 Ile-tRNA(Ile) + 21 Leu-tRNA(Leu) + 4 Trp-tRNA(Trp) + 4 Met-tRNA(Met) + Cys-tRNA(Cys) + 4 His-tRNA(His) + 11 Tyr-tRNA(Tyr) + 14 Ala-tRNA(Ala) + 5 Asn-tRNA(Asn) + Gln-tRNA(Gln) + 12 Gly-tRNA(Gly) + 9 Lys-tRNA(Lys) + 8 Phe-tRNA(Phe) + 14 Pro-tRNA(Pro) + 16 Ser-tRNA(Ser) + 11 Thr-tRNA(Thr) + 7 Asp-tRNA(Asp) + 9 s_0428 + 6 s_0748 => 730 H+ + 365 ADP + 730 phosphate + 365 GDP + 8 tRNA(Val), cytoplasmic + 17 tRNA(Ile), cytoplasmic + 21 tRNA(Leu), cytoplasmic + 4 tRNA(Trp), cytoplasmic + 4 tRNA(Met), cytoplasmic + tRNA(Cys), cytoplasmic + 4 tRNA(His), cytoplasmic + 11 tRNA(Tyr), cytoplasmic + 14 tRNA(Ala), cytoplasmic + 5 tRNA(Asn), cytoplasmic + tRNA(Gln), cytoplasmic + 12 tRNA(Gly), cytoplasmic + 9 tRNA(Lys), cytoplasmic + 8 tRNA(Phe), cytoplasmic + 14 tRNA(Pro), cytoplasmic + 16 tRNA(Ser), cytoplasmic + 11 tRNA(Thr), cytoplasmic + 7 tRNA(Asp), cytoplasmic + KLMA 60294 peptide + 9 s_1583 + 6 s_1591  (cytoplasm)

15502. r_KLMA_60301_peptide_translation
   1001 ATP + 2002 H2O + 1001 GTP + 28 Val-tRNA(Val) + 30 Ile-tRNA(Ile) + 45 Leu-tRNA(Leu) + 6 Trp-tRNA(Trp) + 16 Met-tRNA(Met) + Cys-tRNA(Cys) + 12 His-tRNA(His) + 15 Tyr-tRNA(Tyr) + 24 Ala-tRNA(Ala) + 20 Asn-tRNA(Asn) + 22 Gln-tRNA(Gln) + 29 Gly-tRNA(Gly) + 49 Lys-tRNA(Lys) + 27 Phe-tRNA(Phe) + 19 Pro-tRNA(Pro) + 31 Ser-tRNA(Ser) + 30 Thr-tRNA(Thr) + 40 Asp-tRNA(Asp) + 18 s_0428 + 38 s_0748 => 2002 H+ + 1001 ADP + 2002 phosphate + 1001 GDP + 28 tRNA(Val), cytoplasmic + 30 tRNA(Ile), cytoplasmic + 45 tRNA(Leu), cytoplasmic + 6 tRNA(Trp), cytoplasmic + 16 tRNA(Met), cytoplasmic + tRNA(Cys), cytoplasmic + 12 tRNA(His), cytoplasmic + 15 tRNA(Tyr), cytoplasmic + 24 tRNA(Ala), cytoplasmic + 20 tRNA(Asn), cytoplasmic + 22 tRNA(Gln), cytoplasmic + 29 tRNA(Gly), cytoplasmic + 49 tRNA(Lys), cytoplasmic + 27 tRNA(Phe), cytoplasmic + 19 tRNA(Pro), cytoplasmic + 31 tRNA(Ser), cytoplasmic + 30 tRNA(Thr), cytoplasmic + 40 tRNA(Asp), cytoplasmic + KLMA 60301 peptide + 18 s_1583 + 38 s_1591  (cytoplasm)

15503. r_KLMA_60317_peptide_translation
   1007 ATP + 2014 H2O + 1007 GTP + 39 Val-tRNA(Val) + 34 Ile-tRNA(Ile) + 54 Leu-tRNA(Leu) + 3 Trp-tRNA(Trp) + 10 Met-tRNA(Met) + 5 Cys-tRNA(Cys) + 17 His-tRNA(His) + 10 Tyr-tRNA(Tyr) + 23 Ala-tRNA(Ala) + 36 Asn-tRNA(Asn) + 15 Gln-tRNA(Gln) + 32 Gly-tRNA(Gly) + 33 Lys-tRNA(Lys) + 21 Phe-tRNA(Phe) + 18 Pro-tRNA(Pro) + 41 Ser-tRNA(Ser) + 29 Thr-tRNA(Thr) + 31 Asp-tRNA(Asp) + 25 s_0428 + 27 s_0748 => 2014 H+ + 1007 ADP + 2014 phosphate + 1007 GDP + 39 tRNA(Val), cytoplasmic + 34 tRNA(Ile), cytoplasmic + 54 tRNA(Leu), cytoplasmic + 3 tRNA(Trp), cytoplasmic + 10 tRNA(Met), cytoplasmic + 5 tRNA(Cys), cytoplasmic + 17 tRNA(His), cytoplasmic + 10 tRNA(Tyr), cytoplasmic + 23 tRNA(Ala), cytoplasmic + 36 tRNA(Asn), cytoplasmic + 15 tRNA(Gln), cytoplasmic + 32 tRNA(Gly), cytoplasmic + 33 tRNA(Lys), cytoplasmic + 21 tRNA(Phe), cytoplasmic + 18 tRNA(Pro), cytoplasmic + 41 tRNA(Ser), cytoplasmic + 29 tRNA(Thr), cytoplasmic + 31 tRNA(Asp), cytoplasmic + KLMA 60317 peptide + 25 s_1583 + 27 s_1591  (cytoplasm)

15504. r_KLMA_60320_peptide_translation
   643 ATP + 1286 H2O + 643 GTP + 25 Val-tRNA(Val) + 30 Ile-tRNA(Ile) + 31 Leu-tRNA(Leu) + 9 Met-tRNA(Met) + 6 Cys-tRNA(Cys) + 7 His-tRNA(His) + 5 Tyr-tRNA(Tyr) + 33 Ala-tRNA(Ala) + 17 Asn-tRNA(Asn) + 5 Gln-tRNA(Gln) + 15 Gly-tRNA(Gly) + 22 Lys-tRNA(Lys) + 8 Phe-tRNA(Phe) + 11 Pro-tRNA(Pro) + 21 Ser-tRNA(Ser) + 15 Thr-tRNA(Thr) + 25 Asp-tRNA(Asp) + 20 s_0428 + 16 s_0748 => 1286 H+ + 643 ADP + 1286 phosphate + 643 GDP + 25 tRNA(Val), cytoplasmic + 30 tRNA(Ile), cytoplasmic + 31 tRNA(Leu), cytoplasmic + 9 tRNA(Met), cytoplasmic + 6 tRNA(Cys), cytoplasmic + 7 tRNA(His), cytoplasmic + 5 tRNA(Tyr), cytoplasmic + 33 tRNA(Ala), cytoplasmic + 17 tRNA(Asn), cytoplasmic + 5 tRNA(Gln), cytoplasmic + 15 tRNA(Gly), cytoplasmic + 22 tRNA(Lys), cytoplasmic + 8 tRNA(Phe), cytoplasmic + 11 tRNA(Pro), cytoplasmic + 21 tRNA(Ser), cytoplasmic + 15 tRNA(Thr), cytoplasmic + 25 tRNA(Asp), cytoplasmic + KLMA 60320 peptide + 20 s_1583 + 16 s_1591  (cytoplasm)

15505. r_KLMA_60323_peptide_translation
   1365 ATP + 2730 H2O + 1365 GTP + 57 Val-tRNA(Val) + 33 Ile-tRNA(Ile) + 57 Leu-tRNA(Leu) + 2 Trp-tRNA(Trp) + 21 Met-tRNA(Met) + 7 Cys-tRNA(Cys) + 19 His-tRNA(His) + 20 Tyr-tRNA(Tyr) + 40 Ala-tRNA(Ala) + 34 Asn-tRNA(Asn) + 19 Gln-tRNA(Gln) + 44 Gly-tRNA(Gly) + 28 Lys-tRNA(Lys) + 28 Phe-tRNA(Phe) + 40 Pro-tRNA(Pro) + 71 Ser-tRNA(Ser) + 46 Thr-tRNA(Thr) + 39 Asp-tRNA(Asp) + 40 s_0428 + 37 s_0748 => 2730 H+ + 1365 ADP + 2730 phosphate + 1365 GDP + 57 tRNA(Val), cytoplasmic + 33 tRNA(Ile), cytoplasmic + 57 tRNA(Leu), cytoplasmic + 2 tRNA(Trp), cytoplasmic + 21 tRNA(Met), cytoplasmic + 7 tRNA(Cys), cytoplasmic + 19 tRNA(His), cytoplasmic + 20 tRNA(Tyr), cytoplasmic + 40 tRNA(Ala), cytoplasmic + 34 tRNA(Asn), cytoplasmic + 19 tRNA(Gln), cytoplasmic + 44 tRNA(Gly), cytoplasmic + 28 tRNA(Lys), cytoplasmic + 28 tRNA(Phe), cytoplasmic + 40 tRNA(Pro), cytoplasmic + 71 tRNA(Ser), cytoplasmic + 46 tRNA(Thr), cytoplasmic + 39 tRNA(Asp), cytoplasmic + KLMA 60323 peptide + 40 s_1583 + 37 s_1591  (cytoplasm)

15506. r_KLMA_60327_peptide_translation
   1357 ATP + 2714 H2O + 1357 GTP + 48 Val-tRNA(Val) + 36 Ile-tRNA(Ile) + 54 Leu-tRNA(Leu) + 6 Trp-tRNA(Trp) + 19 Met-tRNA(Met) + 11 Cys-tRNA(Cys) + 18 His-tRNA(His) + 43 Tyr-tRNA(Tyr) + 46 Ala-tRNA(Ala) + 34 Asn-tRNA(Asn) + 20 Gln-tRNA(Gln) + 38 Gly-tRNA(Gly) + 44 Lys-tRNA(Lys) + 27 Phe-tRNA(Phe) + 45 Pro-tRNA(Pro) + 30 Ser-tRNA(Ser) + 46 Thr-tRNA(Thr) + 48 Asp-tRNA(Asp) + 28 s_0428 + 37 s_0748 => 2714 H+ + 1357 ADP + 2714 phosphate + 1357 GDP + 48 tRNA(Val), cytoplasmic + 36 tRNA(Ile), cytoplasmic + 54 tRNA(Leu), cytoplasmic + 6 tRNA(Trp), cytoplasmic + 19 tRNA(Met), cytoplasmic + 11 tRNA(Cys), cytoplasmic + 18 tRNA(His), cytoplasmic + 43 tRNA(Tyr), cytoplasmic + 46 tRNA(Ala), cytoplasmic + 34 tRNA(Asn), cytoplasmic + 20 tRNA(Gln), cytoplasmic + 38 tRNA(Gly), cytoplasmic + 44 tRNA(Lys), cytoplasmic + 27 tRNA(Phe), cytoplasmic + 45 tRNA(Pro), cytoplasmic + 30 tRNA(Ser), cytoplasmic + 46 tRNA(Thr), cytoplasmic + 48 tRNA(Asp), cytoplasmic + KLMA 60327 peptide + 28 s_1583 + 37 s_1591  (cytoplasm)

15507. r_KLMA_60335_peptide_translation
   1287 ATP + 2574 H2O + 1287 GTP + 50 Val-tRNA(Val) + 36 Ile-tRNA(Ile) + 63 Leu-tRNA(Leu) + 4 Trp-tRNA(Trp) + 16 Met-tRNA(Met) + 9 Cys-tRNA(Cys) + 14 His-tRNA(His) + 18 Tyr-tRNA(Tyr) + 45 Ala-tRNA(Ala) + 29 Asn-tRNA(Asn) + 21 Gln-tRNA(Gln) + 42 Gly-tRNA(Gly) + 42 Lys-tRNA(Lys) + 26 Phe-tRNA(Phe) + 39 Pro-tRNA(Pro) + 39 Ser-tRNA(Ser) + 33 Thr-tRNA(Thr) + 43 Asp-tRNA(Asp) + 34 s_0428 + 40 s_0748 => 2574 H+ + 1287 ADP + 2574 phosphate + 1287 GDP + 50 tRNA(Val), cytoplasmic + 36 tRNA(Ile), cytoplasmic + 63 tRNA(Leu), cytoplasmic + 4 tRNA(Trp), cytoplasmic + 16 tRNA(Met), cytoplasmic + 9 tRNA(Cys), cytoplasmic + 14 tRNA(His), cytoplasmic + 18 tRNA(Tyr), cytoplasmic + 45 tRNA(Ala), cytoplasmic + 29 tRNA(Asn), cytoplasmic + 21 tRNA(Gln), cytoplasmic + 42 tRNA(Gly), cytoplasmic + 42 tRNA(Lys), cytoplasmic + 26 tRNA(Phe), cytoplasmic + 39 tRNA(Pro), cytoplasmic + 39 tRNA(Ser), cytoplasmic + 33 tRNA(Thr), cytoplasmic + 43 tRNA(Asp), cytoplasmic + KLMA 60335 peptide + 34 s_1583 + 40 s_1591  (cytoplasm)

15508. r_KLMA_60338_peptide_translation
   751 ATP + 1502 H2O + 751 GTP + 22 Val-tRNA(Val) + 29 Ile-tRNA(Ile) + 32 Leu-tRNA(Leu) + 7 Trp-tRNA(Trp) + 11 Met-tRNA(Met) + 6 Cys-tRNA(Cys) + 12 His-tRNA(His) + 19 Tyr-tRNA(Tyr) + 30 Ala-tRNA(Ala) + 13 Asn-tRNA(Asn) + 12 Gln-tRNA(Gln) + 28 Gly-tRNA(Gly) + 22 Lys-tRNA(Lys) + 21 Phe-tRNA(Phe) + 18 Pro-tRNA(Pro) + 26 Ser-tRNA(Ser) + 19 Thr-tRNA(Thr) + 12 Asp-tRNA(Asp) + 21 s_0428 + 15 s_0748 => 1502 H+ + 751 ADP + 1502 phosphate + 751 GDP + 22 tRNA(Val), cytoplasmic + 29 tRNA(Ile), cytoplasmic + 32 tRNA(Leu), cytoplasmic + 7 tRNA(Trp), cytoplasmic + 11 tRNA(Met), cytoplasmic + 6 tRNA(Cys), cytoplasmic + 12 tRNA(His), cytoplasmic + 19 tRNA(Tyr), cytoplasmic + 30 tRNA(Ala), cytoplasmic + 13 tRNA(Asn), cytoplasmic + 12 tRNA(Gln), cytoplasmic + 28 tRNA(Gly), cytoplasmic + 22 tRNA(Lys), cytoplasmic + 21 tRNA(Phe), cytoplasmic + 18 tRNA(Pro), cytoplasmic + 26 tRNA(Ser), cytoplasmic + 19 tRNA(Thr), cytoplasmic + 12 tRNA(Asp), cytoplasmic + KLMA 60338 peptide + 21 s_1583 + 15 s_1591  (cytoplasm)

15509. r_KLMA_60357_peptide_translation
   825 ATP + 1650 H2O + 825 GTP + 27 Val-tRNA(Val) + 29 Ile-tRNA(Ile) + 44 Leu-tRNA(Leu) + 4 Trp-tRNA(Trp) + 7 Met-tRNA(Met) + 5 Cys-tRNA(Cys) + 15 His-tRNA(His) + 8 Tyr-tRNA(Tyr) + 16 Ala-tRNA(Ala) + 20 Asn-tRNA(Asn) + 12 Gln-tRNA(Gln) + 24 Gly-tRNA(Gly) + 26 Lys-tRNA(Lys) + 20 Phe-tRNA(Phe) + 26 Pro-tRNA(Pro) + 40 Ser-tRNA(Ser) + 31 Thr-tRNA(Thr) + 21 Asp-tRNA(Asp) + 20 s_0428 + 17 s_0748 => 1650 H+ + 825 ADP + 1650 phosphate + 825 GDP + 27 tRNA(Val), cytoplasmic + 29 tRNA(Ile), cytoplasmic + 44 tRNA(Leu), cytoplasmic + 4 tRNA(Trp), cytoplasmic + 7 tRNA(Met), cytoplasmic + 5 tRNA(Cys), cytoplasmic + 15 tRNA(His), cytoplasmic + 8 tRNA(Tyr), cytoplasmic + 16 tRNA(Ala), cytoplasmic + 20 tRNA(Asn), cytoplasmic + 12 tRNA(Gln), cytoplasmic + 24 tRNA(Gly), cytoplasmic + 26 tRNA(Lys), cytoplasmic + 20 tRNA(Phe), cytoplasmic + 26 tRNA(Pro), cytoplasmic + 40 tRNA(Ser), cytoplasmic + 31 tRNA(Thr), cytoplasmic + 21 tRNA(Asp), cytoplasmic + KLMA 60357 peptide + 20 s_1583 + 17 s_1591  (cytoplasm)

15510. r_KLMA_60361_peptide_translation
   1181 ATP + 2362 H2O + 1181 GTP + 40 Val-tRNA(Val) + 39 Ile-tRNA(Ile) + 74 Leu-tRNA(Leu) + 20 Trp-tRNA(Trp) + 21 Met-tRNA(Met) + 8 Cys-tRNA(Cys) + 13 His-tRNA(His) + 30 Tyr-tRNA(Tyr) + 31 Ala-tRNA(Ala) + 28 Asn-tRNA(Asn) + 10 Gln-tRNA(Gln) + 30 Gly-tRNA(Gly) + 26 Lys-tRNA(Lys) + 47 Phe-tRNA(Phe) + 28 Pro-tRNA(Pro) + 44 Ser-tRNA(Ser) + 22 Thr-tRNA(Thr) + 23 Asp-tRNA(Asp) + 34 s_0428 + 22 s_0748 => 2362 H+ + 1181 ADP + 2362 phosphate + 1181 GDP + 40 tRNA(Val), cytoplasmic + 39 tRNA(Ile), cytoplasmic + 74 tRNA(Leu), cytoplasmic + 20 tRNA(Trp), cytoplasmic + 21 tRNA(Met), cytoplasmic + 8 tRNA(Cys), cytoplasmic + 13 tRNA(His), cytoplasmic + 30 tRNA(Tyr), cytoplasmic + 31 tRNA(Ala), cytoplasmic + 28 tRNA(Asn), cytoplasmic + 10 tRNA(Gln), cytoplasmic + 30 tRNA(Gly), cytoplasmic + 26 tRNA(Lys), cytoplasmic + 47 tRNA(Phe), cytoplasmic + 28 tRNA(Pro), cytoplasmic + 44 tRNA(Ser), cytoplasmic + 22 tRNA(Thr), cytoplasmic + 23 tRNA(Asp), cytoplasmic + KLMA 60361 peptide + 34 s_1583 + 22 s_1591  (cytoplasm)

15511. r_KLMA_60370_peptide_translation
   247 ATP + 494 H2O + 247 GTP + 7 Val-tRNA(Val) + 7 Ile-tRNA(Ile) + 12 Leu-tRNA(Leu) + Trp-tRNA(Trp) + 5 Met-tRNA(Met) + Cys-tRNA(Cys) + 4 His-tRNA(His) + 8 Tyr-tRNA(Tyr) + 14 Ala-tRNA(Ala) + 5 Asn-tRNA(Asn) + 6 Gln-tRNA(Gln) + 7 Gly-tRNA(Gly) + 9 Lys-tRNA(Lys) + 6 Phe-tRNA(Phe) + 6 Pro-tRNA(Pro) + 7 Ser-tRNA(Ser) + 7 Thr-tRNA(Thr) + 4 Asp-tRNA(Asp) + 3 s_0428 + 4 s_0748 => 494 H+ + 247 ADP + 494 phosphate + 247 GDP + 7 tRNA(Val), cytoplasmic + 7 tRNA(Ile), cytoplasmic + 12 tRNA(Leu), cytoplasmic + tRNA(Trp), cytoplasmic + 5 tRNA(Met), cytoplasmic + tRNA(Cys), cytoplasmic + 4 tRNA(His), cytoplasmic + 8 tRNA(Tyr), cytoplasmic + 14 tRNA(Ala), cytoplasmic + 5 tRNA(Asn), cytoplasmic + 6 tRNA(Gln), cytoplasmic + 7 tRNA(Gly), cytoplasmic + 9 tRNA(Lys), cytoplasmic + 6 tRNA(Phe), cytoplasmic + 6 tRNA(Pro), cytoplasmic + 7 tRNA(Ser), cytoplasmic + 7 tRNA(Thr), cytoplasmic + 4 tRNA(Asp), cytoplasmic + KLMA 60370 peptide + 3 s_1583 + 4 s_1591  (cytoplasm)

15512. r_KLMA_60378_peptide_translation
   1287 ATP + 2574 H2O + 1287 GTP + 35 Val-tRNA(Val) + 42 Ile-tRNA(Ile) + 57 Leu-tRNA(Leu) + 13 Trp-tRNA(Trp) + 15 Met-tRNA(Met) + 9 Cys-tRNA(Cys) + 11 His-tRNA(His) + 18 Tyr-tRNA(Tyr) + 42 Ala-tRNA(Ala) + 37 Asn-tRNA(Asn) + 17 Gln-tRNA(Gln) + 40 Gly-tRNA(Gly) + 39 Lys-tRNA(Lys) + 32 Phe-tRNA(Phe) + 36 Pro-tRNA(Pro) + 45 Ser-tRNA(Ser) + 34 Thr-tRNA(Thr) + 47 Asp-tRNA(Asp) + 25 s_0428 + 49 s_0748 => 2574 H+ + 1287 ADP + 2574 phosphate + 1287 GDP + 35 tRNA(Val), cytoplasmic + 42 tRNA(Ile), cytoplasmic + 57 tRNA(Leu), cytoplasmic + 13 tRNA(Trp), cytoplasmic + 15 tRNA(Met), cytoplasmic + 9 tRNA(Cys), cytoplasmic + 11 tRNA(His), cytoplasmic + 18 tRNA(Tyr), cytoplasmic + 42 tRNA(Ala), cytoplasmic + 37 tRNA(Asn), cytoplasmic + 17 tRNA(Gln), cytoplasmic + 40 tRNA(Gly), cytoplasmic + 39 tRNA(Lys), cytoplasmic + 32 tRNA(Phe), cytoplasmic + 36 tRNA(Pro), cytoplasmic + 45 tRNA(Ser), cytoplasmic + 34 tRNA(Thr), cytoplasmic + 47 tRNA(Asp), cytoplasmic + KLMA 60378 peptide + 25 s_1583 + 49 s_1591  (cytoplasm)

15513. r_KLMA_60382_peptide_translation
   367 ATP + 734 H2O + 367 GTP + 12 Val-tRNA(Val) + 15 Ile-tRNA(Ile) + 11 Leu-tRNA(Leu) + 2 Trp-tRNA(Trp) + 5 Met-tRNA(Met) + 5 Cys-tRNA(Cys) + 6 His-tRNA(His) + 4 Tyr-tRNA(Tyr) + 3 Ala-tRNA(Ala) + 3 Asn-tRNA(Asn) + 6 Gln-tRNA(Gln) + 12 Gly-tRNA(Gly) + 15 Lys-tRNA(Lys) + 10 Phe-tRNA(Phe) + 7 Pro-tRNA(Pro) + 13 Ser-tRNA(Ser) + 11 Thr-tRNA(Thr) + 15 Asp-tRNA(Asp) + 11 s_0428 + 17 s_0748 => 734 H+ + 367 ADP + 734 phosphate + 367 GDP + 12 tRNA(Val), cytoplasmic + 15 tRNA(Ile), cytoplasmic + 11 tRNA(Leu), cytoplasmic + 2 tRNA(Trp), cytoplasmic + 5 tRNA(Met), cytoplasmic + 5 tRNA(Cys), cytoplasmic + 6 tRNA(His), cytoplasmic + 4 tRNA(Tyr), cytoplasmic + 3 tRNA(Ala), cytoplasmic + 3 tRNA(Asn), cytoplasmic + 6 tRNA(Gln), cytoplasmic + 12 tRNA(Gly), cytoplasmic + 15 tRNA(Lys), cytoplasmic + 10 tRNA(Phe), cytoplasmic + 7 tRNA(Pro), cytoplasmic + 13 tRNA(Ser), cytoplasmic + 11 tRNA(Thr), cytoplasmic + 15 tRNA(Asp), cytoplasmic + KLMA 60382 peptide + 11 s_1583 + 17 s_1591  (cytoplasm)

15514. r_KLMA_60383_peptide_translation
   799 ATP + 1598 H2O + 799 GTP + 40 Val-tRNA(Val) + 22 Ile-tRNA(Ile) + 30 Leu-tRNA(Leu) + 2 Trp-tRNA(Trp) + 5 Met-tRNA(Met) + 4 Cys-tRNA(Cys) + 6 His-tRNA(His) + 7 Tyr-tRNA(Tyr) + 55 Ala-tRNA(Ala) + 18 Asn-tRNA(Asn) + 14 Gln-tRNA(Gln) + 42 Gly-tRNA(Gly) + 25 Lys-tRNA(Lys) + 13 Phe-tRNA(Phe) + 18 Pro-tRNA(Pro) + 27 Ser-tRNA(Ser) + 20 Thr-tRNA(Thr) + 19 Asp-tRNA(Asp) + 13 s_0428 + 19 s_0748 => 1598 H+ + 799 ADP + 1598 phosphate + 799 GDP + 40 tRNA(Val), cytoplasmic + 22 tRNA(Ile), cytoplasmic + 30 tRNA(Leu), cytoplasmic + 2 tRNA(Trp), cytoplasmic + 5 tRNA(Met), cytoplasmic + 4 tRNA(Cys), cytoplasmic + 6 tRNA(His), cytoplasmic + 7 tRNA(Tyr), cytoplasmic + 55 tRNA(Ala), cytoplasmic + 18 tRNA(Asn), cytoplasmic + 14 tRNA(Gln), cytoplasmic + 42 tRNA(Gly), cytoplasmic + 25 tRNA(Lys), cytoplasmic + 13 tRNA(Phe), cytoplasmic + 18 tRNA(Pro), cytoplasmic + 27 tRNA(Ser), cytoplasmic + 20 tRNA(Thr), cytoplasmic + 19 tRNA(Asp), cytoplasmic + KLMA 60383 peptide + 13 s_1583 + 19 s_1591  (cytoplasm)

15515. r_KLMA_60393_peptide_translation
   1987 ATP + 3974 H2O + 1987 GTP + 46 Val-tRNA(Val) + 65 Ile-tRNA(Ile) + 117 Leu-tRNA(Leu) + 19 Trp-tRNA(Trp) + 14 Met-tRNA(Met) + 12 Cys-tRNA(Cys) + 36 His-tRNA(His) + 38 Tyr-tRNA(Tyr) + 43 Ala-tRNA(Ala) + 50 Asn-tRNA(Asn) + 40 Gln-tRNA(Gln) + 43 Gly-tRNA(Gly) + 74 Lys-tRNA(Lys) + 42 Phe-tRNA(Phe) + 46 Pro-tRNA(Pro) + 78 Ser-tRNA(Ser) + 63 Thr-tRNA(Thr) + 58 Asp-tRNA(Asp) + 41 s_0428 + 68 s_0748 => 3974 H+ + 1987 ADP + 3974 phosphate + 1987 GDP + 46 tRNA(Val), cytoplasmic + 65 tRNA(Ile), cytoplasmic + 117 tRNA(Leu), cytoplasmic + 19 tRNA(Trp), cytoplasmic + 14 tRNA(Met), cytoplasmic + 12 tRNA(Cys), cytoplasmic + 36 tRNA(His), cytoplasmic + 38 tRNA(Tyr), cytoplasmic + 43 tRNA(Ala), cytoplasmic + 50 tRNA(Asn), cytoplasmic + 40 tRNA(Gln), cytoplasmic + 43 tRNA(Gly), cytoplasmic + 74 tRNA(Lys), cytoplasmic + 42 tRNA(Phe), cytoplasmic + 46 tRNA(Pro), cytoplasmic + 78 tRNA(Ser), cytoplasmic + 63 tRNA(Thr), cytoplasmic + 58 tRNA(Asp), cytoplasmic + KLMA 60393 peptide + 41 s_1583 + 68 s_1591  (cytoplasm)

15516. r_KLMA_60401_peptide_translation
   1025 ATP + 2050 H2O + 1025 GTP + 31 Val-tRNA(Val) + 23 Ile-tRNA(Ile) + 32 Leu-tRNA(Leu) + 8 Trp-tRNA(Trp) + 11 Met-tRNA(Met) + 5 Cys-tRNA(Cys) + 18 His-tRNA(His) + 18 Tyr-tRNA(Tyr) + 39 Ala-tRNA(Ala) + 34 Asn-tRNA(Asn) + 30 Gln-tRNA(Gln) + 31 Gly-tRNA(Gly) + 30 Lys-tRNA(Lys) + 27 Phe-tRNA(Phe) + 36 Pro-tRNA(Pro) + 32 Ser-tRNA(Ser) + 25 Thr-tRNA(Thr) + 31 Asp-tRNA(Asp) + 26 s_0428 + 25 s_0748 => 2050 H+ + 1025 ADP + 2050 phosphate + 1025 GDP + 31 tRNA(Val), cytoplasmic + 23 tRNA(Ile), cytoplasmic + 32 tRNA(Leu), cytoplasmic + 8 tRNA(Trp), cytoplasmic + 11 tRNA(Met), cytoplasmic + 5 tRNA(Cys), cytoplasmic + 18 tRNA(His), cytoplasmic + 18 tRNA(Tyr), cytoplasmic + 39 tRNA(Ala), cytoplasmic + 34 tRNA(Asn), cytoplasmic + 30 tRNA(Gln), cytoplasmic + 31 tRNA(Gly), cytoplasmic + 30 tRNA(Lys), cytoplasmic + 27 tRNA(Phe), cytoplasmic + 36 tRNA(Pro), cytoplasmic + 32 tRNA(Ser), cytoplasmic + 25 tRNA(Thr), cytoplasmic + 31 tRNA(Asp), cytoplasmic + KLMA 60401 peptide + 26 s_1583 + 25 s_1591  (cytoplasm)

15517. r_KLMA_60406_peptide_translation
   747 ATP + 1494 H2O + 747 GTP + 17 Val-tRNA(Val) + 30 Ile-tRNA(Ile) + 36 Leu-tRNA(Leu) + 3 Trp-tRNA(Trp) + 7 Met-tRNA(Met) + 9 Cys-tRNA(Cys) + 10 His-tRNA(His) + 14 Tyr-tRNA(Tyr) + 17 Ala-tRNA(Ala) + 17 Asn-tRNA(Asn) + 6 Gln-tRNA(Gln) + 26 Gly-tRNA(Gly) + 21 Lys-tRNA(Lys) + 20 Phe-tRNA(Phe) + 15 Pro-tRNA(Pro) + 30 Ser-tRNA(Ser) + 26 Thr-tRNA(Thr) + 24 Asp-tRNA(Asp) + 18 s_0428 + 27 s_0748 => 1494 H+ + 747 ADP + 1494 phosphate + 747 GDP + 17 tRNA(Val), cytoplasmic + 30 tRNA(Ile), cytoplasmic + 36 tRNA(Leu), cytoplasmic + 3 tRNA(Trp), cytoplasmic + 7 tRNA(Met), cytoplasmic + 9 tRNA(Cys), cytoplasmic + 10 tRNA(His), cytoplasmic + 14 tRNA(Tyr), cytoplasmic + 17 tRNA(Ala), cytoplasmic + 17 tRNA(Asn), cytoplasmic + 6 tRNA(Gln), cytoplasmic + 26 tRNA(Gly), cytoplasmic + 21 tRNA(Lys), cytoplasmic + 20 tRNA(Phe), cytoplasmic + 15 tRNA(Pro), cytoplasmic + 30 tRNA(Ser), cytoplasmic + 26 tRNA(Thr), cytoplasmic + 24 tRNA(Asp), cytoplasmic + KLMA 60406 peptide + 18 s_1583 + 27 s_1591  (cytoplasm)

15518. r_KLMA_60412_peptide_translation
   973 ATP + 1946 H2O + 973 GTP + 34 Val-tRNA(Val) + 33 Ile-tRNA(Ile) + 46 Leu-tRNA(Leu) + 5 Trp-tRNA(Trp) + 15 Met-tRNA(Met) + 4 Cys-tRNA(Cys) + 10 His-tRNA(His) + 17 Tyr-tRNA(Tyr) + 32 Ala-tRNA(Ala) + 18 Asn-tRNA(Asn) + 13 Gln-tRNA(Gln) + 41 Gly-tRNA(Gly) + 40 Lys-tRNA(Lys) + 16 Phe-tRNA(Phe) + 24 Pro-tRNA(Pro) + 22 Ser-tRNA(Ser) + 33 Thr-tRNA(Thr) + 29 Asp-tRNA(Asp) + 15 s_0428 + 39 s_0748 => 1946 H+ + 973 ADP + 1946 phosphate + 973 GDP + 34 tRNA(Val), cytoplasmic + 33 tRNA(Ile), cytoplasmic + 46 tRNA(Leu), cytoplasmic + 5 tRNA(Trp), cytoplasmic + 15 tRNA(Met), cytoplasmic + 4 tRNA(Cys), cytoplasmic + 10 tRNA(His), cytoplasmic + 17 tRNA(Tyr), cytoplasmic + 32 tRNA(Ala), cytoplasmic + 18 tRNA(Asn), cytoplasmic + 13 tRNA(Gln), cytoplasmic + 41 tRNA(Gly), cytoplasmic + 40 tRNA(Lys), cytoplasmic + 16 tRNA(Phe), cytoplasmic + 24 tRNA(Pro), cytoplasmic + 22 tRNA(Ser), cytoplasmic + 33 tRNA(Thr), cytoplasmic + 29 tRNA(Asp), cytoplasmic + KLMA 60412 peptide + 15 s_1583 + 39 s_1591  (cytoplasm)

15519. r_KLMA_60413_peptide_translation
   1091 ATP + 2182 H2O + 1091 GTP + 29 Val-tRNA(Val) + 30 Ile-tRNA(Ile) + 47 Leu-tRNA(Leu) + 12 Trp-tRNA(Trp) + 6 Met-tRNA(Met) + 4 Cys-tRNA(Cys) + 10 His-tRNA(His) + 33 Tyr-tRNA(Tyr) + 21 Ala-tRNA(Ala) + 25 Asn-tRNA(Asn) + 23 Gln-tRNA(Gln) + 38 Gly-tRNA(Gly) + 38 Lys-tRNA(Lys) + 35 Phe-tRNA(Phe) + 32 Pro-tRNA(Pro) + 33 Ser-tRNA(Ser) + 34 Thr-tRNA(Thr) + 39 Asp-tRNA(Asp) + 21 s_0428 + 35 s_0748 => 2182 H+ + 1091 ADP + 2182 phosphate + 1091 GDP + 29 tRNA(Val), cytoplasmic + 30 tRNA(Ile), cytoplasmic + 47 tRNA(Leu), cytoplasmic + 12 tRNA(Trp), cytoplasmic + 6 tRNA(Met), cytoplasmic + 4 tRNA(Cys), cytoplasmic + 10 tRNA(His), cytoplasmic + 33 tRNA(Tyr), cytoplasmic + 21 tRNA(Ala), cytoplasmic + 25 tRNA(Asn), cytoplasmic + 23 tRNA(Gln), cytoplasmic + 38 tRNA(Gly), cytoplasmic + 38 tRNA(Lys), cytoplasmic + 35 tRNA(Phe), cytoplasmic + 32 tRNA(Pro), cytoplasmic + 33 tRNA(Ser), cytoplasmic + 34 tRNA(Thr), cytoplasmic + 39 tRNA(Asp), cytoplasmic + KLMA 60413 peptide + 21 s_1583 + 35 s_1591  (cytoplasm)

15520. r_KLMA_60414_peptide_translation
   1053 ATP + 2106 H2O + 1053 GTP + 43 Val-tRNA(Val) + 45 Ile-tRNA(Ile) + 54 Leu-tRNA(Leu) + 4 Trp-tRNA(Trp) + 24 Met-tRNA(Met) + 13 Cys-tRNA(Cys) + 10 His-tRNA(His) + 23 Tyr-tRNA(Tyr) + 47 Ala-tRNA(Ala) + 19 Asn-tRNA(Asn) + 11 Gln-tRNA(Gln) + 34 Gly-tRNA(Gly) + 35 Lys-tRNA(Lys) + 28 Phe-tRNA(Phe) + 15 Pro-tRNA(Pro) + 42 Ser-tRNA(Ser) + 25 Thr-tRNA(Thr) + 17 Asp-tRNA(Asp) + 14 s_0428 + 23 s_0748 => 2106 H+ + 1053 ADP + 2106 phosphate + 1053 GDP + 43 tRNA(Val), cytoplasmic + 45 tRNA(Ile), cytoplasmic + 54 tRNA(Leu), cytoplasmic + 4 tRNA(Trp), cytoplasmic + 24 tRNA(Met), cytoplasmic + 13 tRNA(Cys), cytoplasmic + 10 tRNA(His), cytoplasmic + 23 tRNA(Tyr), cytoplasmic + 47 tRNA(Ala), cytoplasmic + 19 tRNA(Asn), cytoplasmic + 11 tRNA(Gln), cytoplasmic + 34 tRNA(Gly), cytoplasmic + 35 tRNA(Lys), cytoplasmic + 28 tRNA(Phe), cytoplasmic + 15 tRNA(Pro), cytoplasmic + 42 tRNA(Ser), cytoplasmic + 25 tRNA(Thr), cytoplasmic + 17 tRNA(Asp), cytoplasmic + KLMA 60414 peptide + 14 s_1583 + 23 s_1591  (cytoplasm)

15521. r_KLMA_60415_peptide_translation
   1091 ATP + 2182 H2O + 1091 GTP + 33 Val-tRNA(Val) + 27 Ile-tRNA(Ile) + 46 Leu-tRNA(Leu) + 11 Trp-tRNA(Trp) + 5 Met-tRNA(Met) + 5 Cys-tRNA(Cys) + 11 His-tRNA(His) + 33 Tyr-tRNA(Tyr) + 24 Ala-tRNA(Ala) + 25 Asn-tRNA(Asn) + 22 Gln-tRNA(Gln) + 35 Gly-tRNA(Gly) + 40 Lys-tRNA(Lys) + 35 Phe-tRNA(Phe) + 31 Pro-tRNA(Pro) + 33 Ser-tRNA(Ser) + 33 Thr-tRNA(Thr) + 38 Asp-tRNA(Asp) + 20 s_0428 + 38 s_0748 => 2182 H+ + 1091 ADP + 2182 phosphate + 1091 GDP + 33 tRNA(Val), cytoplasmic + 27 tRNA(Ile), cytoplasmic + 46 tRNA(Leu), cytoplasmic + 11 tRNA(Trp), cytoplasmic + 5 tRNA(Met), cytoplasmic + 5 tRNA(Cys), cytoplasmic + 11 tRNA(His), cytoplasmic + 33 tRNA(Tyr), cytoplasmic + 24 tRNA(Ala), cytoplasmic + 25 tRNA(Asn), cytoplasmic + 22 tRNA(Gln), cytoplasmic + 35 tRNA(Gly), cytoplasmic + 40 tRNA(Lys), cytoplasmic + 35 tRNA(Phe), cytoplasmic + 31 tRNA(Pro), cytoplasmic + 33 tRNA(Ser), cytoplasmic + 33 tRNA(Thr), cytoplasmic + 38 tRNA(Asp), cytoplasmic + KLMA 60415 peptide + 20 s_1583 + 38 s_1591  (cytoplasm)

15522. r_KLMA_60417_peptide_translation
   1073 ATP + 2146 H2O + 1073 GTP + 44 Val-tRNA(Val) + 35 Ile-tRNA(Ile) + 41 Leu-tRNA(Leu) + 10 Trp-tRNA(Trp) + 23 Met-tRNA(Met) + 11 Cys-tRNA(Cys) + 10 His-tRNA(His) + 23 Tyr-tRNA(Tyr) + 38 Ala-tRNA(Ala) + 19 Asn-tRNA(Asn) + 19 Gln-tRNA(Gln) + 19 Gly-tRNA(Gly) + 44 Lys-tRNA(Lys) + 29 Phe-tRNA(Phe) + 29 Pro-tRNA(Pro) + 33 Ser-tRNA(Ser) + 27 Thr-tRNA(Thr) + 33 Asp-tRNA(Asp) + 18 s_0428 + 31 s_0748 => 2146 H+ + 1073 ADP + 2146 phosphate + 1073 GDP + 44 tRNA(Val), cytoplasmic + 35 tRNA(Ile), cytoplasmic + 41 tRNA(Leu), cytoplasmic + 10 tRNA(Trp), cytoplasmic + 23 tRNA(Met), cytoplasmic + 11 tRNA(Cys), cytoplasmic + 10 tRNA(His), cytoplasmic + 23 tRNA(Tyr), cytoplasmic + 38 tRNA(Ala), cytoplasmic + 19 tRNA(Asn), cytoplasmic + 19 tRNA(Gln), cytoplasmic + 19 tRNA(Gly), cytoplasmic + 44 tRNA(Lys), cytoplasmic + 29 tRNA(Phe), cytoplasmic + 29 tRNA(Pro), cytoplasmic + 33 tRNA(Ser), cytoplasmic + 27 tRNA(Thr), cytoplasmic + 33 tRNA(Asp), cytoplasmic + KLMA 60417 peptide + 18 s_1583 + 31 s_1591  (cytoplasm)

15523. r_KLMA_60419_peptide_translation
   1057 ATP + 2114 H2O + 1057 GTP + 38 Val-tRNA(Val) + 50 Ile-tRNA(Ile) + 80 Leu-tRNA(Leu) + 5 Trp-tRNA(Trp) + 15 Met-tRNA(Met) + 4 Cys-tRNA(Cys) + 7 His-tRNA(His) + 17 Tyr-tRNA(Tyr) + 34 Ala-tRNA(Ala) + 23 Asn-tRNA(Asn) + 9 Gln-tRNA(Gln) + 25 Gly-tRNA(Gly) + 26 Lys-tRNA(Lys) + 40 Phe-tRNA(Phe) + 27 Pro-tRNA(Pro) + 49 Ser-tRNA(Ser) + 29 Thr-tRNA(Thr) + 18 Asp-tRNA(Asp) + 13 s_0428 + 19 s_0748 => 2114 H+ + 1057 ADP + 2114 phosphate + 1057 GDP + 38 tRNA(Val), cytoplasmic + 50 tRNA(Ile), cytoplasmic + 80 tRNA(Leu), cytoplasmic + 5 tRNA(Trp), cytoplasmic + 15 tRNA(Met), cytoplasmic + 4 tRNA(Cys), cytoplasmic + 7 tRNA(His), cytoplasmic + 17 tRNA(Tyr), cytoplasmic + 34 tRNA(Ala), cytoplasmic + 23 tRNA(Asn), cytoplasmic + 9 tRNA(Gln), cytoplasmic + 25 tRNA(Gly), cytoplasmic + 26 tRNA(Lys), cytoplasmic + 40 tRNA(Phe), cytoplasmic + 27 tRNA(Pro), cytoplasmic + 49 tRNA(Ser), cytoplasmic + 29 tRNA(Thr), cytoplasmic + 18 tRNA(Asp), cytoplasmic + KLMA 60419 peptide + 13 s_1583 + 19 s_1591  (cytoplasm)

15524. r_KLMA_60420_peptide_translation
   989 ATP + 1978 H2O + 989 GTP + 41 Val-tRNA(Val) + 38 Ile-tRNA(Ile) + 41 Leu-tRNA(Leu) + Trp-tRNA(Trp) + 11 Met-tRNA(Met) + 4 Cys-tRNA(Cys) + 12 His-tRNA(His) + 14 Tyr-tRNA(Tyr) + 46 Ala-tRNA(Ala) + 15 Asn-tRNA(Asn) + 13 Gln-tRNA(Gln) + 54 Gly-tRNA(Gly) + 43 Lys-tRNA(Lys) + 15 Phe-tRNA(Phe) + 16 Pro-tRNA(Pro) + 28 Ser-tRNA(Ser) + 25 Thr-tRNA(Thr) + 22 Asp-tRNA(Asp) + 16 s_0428 + 39 s_0748 => 1978 H+ + 989 ADP + 1978 phosphate + 989 GDP + 41 tRNA(Val), cytoplasmic + 38 tRNA(Ile), cytoplasmic + 41 tRNA(Leu), cytoplasmic + tRNA(Trp), cytoplasmic + 11 tRNA(Met), cytoplasmic + 4 tRNA(Cys), cytoplasmic + 12 tRNA(His), cytoplasmic + 14 tRNA(Tyr), cytoplasmic + 46 tRNA(Ala), cytoplasmic + 15 tRNA(Asn), cytoplasmic + 13 tRNA(Gln), cytoplasmic + 54 tRNA(Gly), cytoplasmic + 43 tRNA(Lys), cytoplasmic + 15 tRNA(Phe), cytoplasmic + 16 tRNA(Pro), cytoplasmic + 28 tRNA(Ser), cytoplasmic + 25 tRNA(Thr), cytoplasmic + 22 tRNA(Asp), cytoplasmic + KLMA 60420 peptide + 16 s_1583 + 39 s_1591  (cytoplasm)

15525. r_KLMA_60423_peptide_translation
   1063 ATP + 2126 H2O + 1063 GTP + 34 Val-tRNA(Val) + 38 Ile-tRNA(Ile) + 44 Leu-tRNA(Leu) + 7 Trp-tRNA(Trp) + 16 Met-tRNA(Met) + 8 Cys-tRNA(Cys) + 10 His-tRNA(His) + 24 Tyr-tRNA(Tyr) + 27 Ala-tRNA(Ala) + 24 Asn-tRNA(Asn) + 13 Gln-tRNA(Gln) + 31 Gly-tRNA(Gly) + 38 Lys-tRNA(Lys) + 26 Phe-tRNA(Phe) + 29 Pro-tRNA(Pro) + 29 Ser-tRNA(Ser) + 37 Thr-tRNA(Thr) + 41 Asp-tRNA(Asp) + 22 s_0428 + 33 s_0748 => 2126 H+ + 1063 ADP + 2126 phosphate + 1063 GDP + 34 tRNA(Val), cytoplasmic + 38 tRNA(Ile), cytoplasmic + 44 tRNA(Leu), cytoplasmic + 7 tRNA(Trp), cytoplasmic + 16 tRNA(Met), cytoplasmic + 8 tRNA(Cys), cytoplasmic + 10 tRNA(His), cytoplasmic + 24 tRNA(Tyr), cytoplasmic + 27 tRNA(Ala), cytoplasmic + 24 tRNA(Asn), cytoplasmic + 13 tRNA(Gln), cytoplasmic + 31 tRNA(Gly), cytoplasmic + 38 tRNA(Lys), cytoplasmic + 26 tRNA(Phe), cytoplasmic + 29 tRNA(Pro), cytoplasmic + 29 tRNA(Ser), cytoplasmic + 37 tRNA(Thr), cytoplasmic + 41 tRNA(Asp), cytoplasmic + KLMA 60423 peptide + 22 s_1583 + 33 s_1591  (cytoplasm)

15526. r_KLMA_60425_peptide_translation
   721 ATP + 1442 H2O + 721 GTP + 24 Val-tRNA(Val) + 17 Ile-tRNA(Ile) + 30 Leu-tRNA(Leu) + 3 Trp-tRNA(Trp) + 3 Met-tRNA(Met) + Cys-tRNA(Cys) + 11 His-tRNA(His) + 13 Tyr-tRNA(Tyr) + 26 Ala-tRNA(Ala) + 20 Asn-tRNA(Asn) + 10 Gln-tRNA(Gln) + 23 Gly-tRNA(Gly) + 31 Lys-tRNA(Lys) + 22 Phe-tRNA(Phe) + 19 Pro-tRNA(Pro) + 25 Ser-tRNA(Ser) + 28 Thr-tRNA(Thr) + 20 Asp-tRNA(Asp) + 10 s_0428 + 24 s_0748 => 1442 H+ + 721 ADP + 1442 phosphate + 721 GDP + 24 tRNA(Val), cytoplasmic + 17 tRNA(Ile), cytoplasmic + 30 tRNA(Leu), cytoplasmic + 3 tRNA(Trp), cytoplasmic + 3 tRNA(Met), cytoplasmic + tRNA(Cys), cytoplasmic + 11 tRNA(His), cytoplasmic + 13 tRNA(Tyr), cytoplasmic + 26 tRNA(Ala), cytoplasmic + 20 tRNA(Asn), cytoplasmic + 10 tRNA(Gln), cytoplasmic + 23 tRNA(Gly), cytoplasmic + 31 tRNA(Lys), cytoplasmic + 22 tRNA(Phe), cytoplasmic + 19 tRNA(Pro), cytoplasmic + 25 tRNA(Ser), cytoplasmic + 28 tRNA(Thr), cytoplasmic + 20 tRNA(Asp), cytoplasmic + KLMA 60425 peptide + 10 s_1583 + 24 s_1591  (cytoplasm)

15527. r_KLMA_60426_peptide_translation
   781 ATP + 1562 H2O + 781 GTP + 24 Val-tRNA(Val) + 28 Ile-tRNA(Ile) + 38 Leu-tRNA(Leu) + 5 Trp-tRNA(Trp) + 14 Met-tRNA(Met) + 8 Cys-tRNA(Cys) + 12 His-tRNA(His) + 14 Tyr-tRNA(Tyr) + 20 Ala-tRNA(Ala) + 18 Asn-tRNA(Asn) + 12 Gln-tRNA(Gln) + 24 Gly-tRNA(Gly) + 25 Lys-tRNA(Lys) + 22 Phe-tRNA(Phe) + 14 Pro-tRNA(Pro) + 27 Ser-tRNA(Ser) + 17 Thr-tRNA(Thr) + 18 Asp-tRNA(Asp) + 18 s_0428 + 32 s_0748 => 1562 H+ + 781 ADP + 1562 phosphate + 781 GDP + 24 tRNA(Val), cytoplasmic + 28 tRNA(Ile), cytoplasmic + 38 tRNA(Leu), cytoplasmic + 5 tRNA(Trp), cytoplasmic + 14 tRNA(Met), cytoplasmic + 8 tRNA(Cys), cytoplasmic + 12 tRNA(His), cytoplasmic + 14 tRNA(Tyr), cytoplasmic + 20 tRNA(Ala), cytoplasmic + 18 tRNA(Asn), cytoplasmic + 12 tRNA(Gln), cytoplasmic + 24 tRNA(Gly), cytoplasmic + 25 tRNA(Lys), cytoplasmic + 22 tRNA(Phe), cytoplasmic + 14 tRNA(Pro), cytoplasmic + 27 tRNA(Ser), cytoplasmic + 17 tRNA(Thr), cytoplasmic + 18 tRNA(Asp), cytoplasmic + KLMA 60426 peptide + 18 s_1583 + 32 s_1591  (cytoplasm)

15528. r_KLMA_60427_peptide_translation
   801 ATP + 1602 H2O + 801 GTP + 28 Val-tRNA(Val) + 26 Ile-tRNA(Ile) + 33 Leu-tRNA(Leu) + 2 Trp-tRNA(Trp) + 5 Met-tRNA(Met) + 5 Cys-tRNA(Cys) + 9 His-tRNA(His) + 12 Tyr-tRNA(Tyr) + 40 Ala-tRNA(Ala) + 17 Asn-tRNA(Asn) + 17 Gln-tRNA(Gln) + 32 Gly-tRNA(Gly) + 34 Lys-tRNA(Lys) + 19 Phe-tRNA(Phe) + 15 Pro-tRNA(Pro) + 32 Ser-tRNA(Ser) + 17 Thr-tRNA(Thr) + 21 Asp-tRNA(Asp) + 10 s_0428 + 26 s_0748 => 1602 H+ + 801 ADP + 1602 phosphate + 801 GDP + 28 tRNA(Val), cytoplasmic + 26 tRNA(Ile), cytoplasmic + 33 tRNA(Leu), cytoplasmic + 2 tRNA(Trp), cytoplasmic + 5 tRNA(Met), cytoplasmic + 5 tRNA(Cys), cytoplasmic + 9 tRNA(His), cytoplasmic + 12 tRNA(Tyr), cytoplasmic + 40 tRNA(Ala), cytoplasmic + 17 tRNA(Asn), cytoplasmic + 17 tRNA(Gln), cytoplasmic + 32 tRNA(Gly), cytoplasmic + 34 tRNA(Lys), cytoplasmic + 19 tRNA(Phe), cytoplasmic + 15 tRNA(Pro), cytoplasmic + 32 tRNA(Ser), cytoplasmic + 17 tRNA(Thr), cytoplasmic + 21 tRNA(Asp), cytoplasmic + KLMA 60427 peptide + 10 s_1583 + 26 s_1591  (cytoplasm)

15529. r_KLMA_60434_peptide_translation
   575 ATP + 1150 H2O + 575 GTP + 28 Val-tRNA(Val) + 18 Ile-tRNA(Ile) + 24 Leu-tRNA(Leu) + 11 Met-tRNA(Met) + 6 Cys-tRNA(Cys) + 3 His-tRNA(His) + 7 Tyr-tRNA(Tyr) + 33 Ala-tRNA(Ala) + 8 Asn-tRNA(Asn) + 5 Gln-tRNA(Gln) + 27 Gly-tRNA(Gly) + 23 Lys-tRNA(Lys) + 5 Phe-tRNA(Phe) + 13 Pro-tRNA(Pro) + 22 Ser-tRNA(Ser) + 17 Thr-tRNA(Thr) + 2 Asp-tRNA(Asp) + 7 s_0428 + 28 s_0748 => 1150 H+ + 575 ADP + 1150 phosphate + 575 GDP + 28 tRNA(Val), cytoplasmic + 18 tRNA(Ile), cytoplasmic + 24 tRNA(Leu), cytoplasmic + 11 tRNA(Met), cytoplasmic + 6 tRNA(Cys), cytoplasmic + 3 tRNA(His), cytoplasmic + 7 tRNA(Tyr), cytoplasmic + 33 tRNA(Ala), cytoplasmic + 8 tRNA(Asn), cytoplasmic + 5 tRNA(Gln), cytoplasmic + 27 tRNA(Gly), cytoplasmic + 23 tRNA(Lys), cytoplasmic + 5 tRNA(Phe), cytoplasmic + 13 tRNA(Pro), cytoplasmic + 22 tRNA(Ser), cytoplasmic + 17 tRNA(Thr), cytoplasmic + 2 tRNA(Asp), cytoplasmic + KLMA 60434 peptide + 7 s_1583 + 28 s_1591  (cytoplasm)